Pyrimidine metabolism in an organism or community that the file does not name
Subsystem of S16_minglc_871_04-11-2021 (andreas-wagner-uzh/community-assembly-2022), a genome-scale metabolic model of an organism or community that the file does not name. It holds 6 reactions.
The model file names no subsystems; reactions are grouped by the subsystem or pathway that their identifiers have in BiGG, VMH, KEGG or MetaCyc, so a group may be only a fragment of its pathway.

- uri + dutp -> ump + dudp in the cytosol. dUTP:uridine 5'-phosphotransferase, no gene assigned.
- ITP + uri -> IDP + ump in the cytosol. ITP:uridine 5'-phosphotransferase, no gene assigned.
- Phosphate + uri <-> ura + Ribose 1-phosphate in the cytosol. Uridine:orthophosphate ribosyltransferase, no gene assigned.
- NADP + 56dura <-> NADPH + H+ + ura in the cytosol. 5,6-Dihydrouracil:NADP+ oxidoreductase, no gene assigned.
- H2O + dutp -> Phosphate + dudp in the cytosol. dUTP nucleotidohydrolase, no gene assigned.
- H2O + CTP -> NH3 + UTP in the cytosol. CTP aminohydrolase, no gene assigned.